Haem Degradation in Homo sapiens
Subsystem of S1SBMLmodel (MolecularBioinformatics/NAD-GSMM), a genome-scale metabolic model of Homo sapiens. It holds 3 reactions and 4 genes.

1. HOXG Heme + 3 NADPH + 3 Oxygen --> Globin + Biliverdin + CO + Fe2+ + 3 NADP + 3 H2O (HOXG), EC 1.14.99.3
   5 H + 3 NADPH + 3 Oxygen + Heme -> Biliverdin + CO + Fe2 + 3 H2O + 3 NADP  (unknownCompartment1)
   Genes: HMOX1 or HMOX2

2. BILIRED Biliverdin + NADPH + H+ --> Bilirubin + NADP+ (BILIRED), EC 1.3.1.24
   Biliverdin + H + NADPH -> Bilirubin + NADP  (unknownCompartment1)
   Genes: BLVRB

3. BILIRED2 MitoCore Biliverdin + NADH + H+ --> Bilirubin + NAD+ (BILIRED2_MitoCore), EC 1.3.1.24
   Biliverdin + H + NADH -> Bilirubin + NAD  (unknownCompartment1)
   Genes: BLVRA

Genes: HMOX1, HMOX2, BLVRB, BLVRA